1_base (AuReMe/MeneVal): UMP biosynthesis I
Organism: an organism or community that the file does not name
5 reactions and 9 genes.

- 2 ATP + hydrogencarbonate + L-glutamine + H2O -> L-glutamate + carbamoyl phosphate + 2 ADP + phosphate + 2 H+ in the cytosol. Carbamoyl-phosphate synthase, encoded by (c0040) or (c0041).
- L-aspartate + carbamoyl phosphate <-> H+ + phosphate + N-carbamoyl-L-aspartate in the cytosol. Aspartate carbamoyltransferase, encoded by (c5345) or (c0041) or (c5344) or (c3448).
- H2O + (S)-dihydroorotate <-> N-carbamoyl-L-aspartate + H+ in the cytosol. Dihydroorotase, encoded by c1329.
- orotidine 5'-phosphate + diphosphate <-> 5-phospho-α-D-ribose 1-diphosphate + orotate in the cytosol. Orotate phosphoribosyltransferase, encoded by c4466.
- H+ + orotidine 5'-phosphate -> CO2 + UMP in the cytosol. Orotidine 5'-phosphate decarboxylase, encoded by (c1750) or (c5285).